Glycine, serine, alanine, and threonine metabolism in Citrobacter freundii UCI 31
Subsystem of AGORA2 Citrobacter freundii UCI 31, a genome-scale metabolic model of Citrobacter freundii UCI 31, version 2.01. It holds 19 reactions and 32 genes.

- L-aspartate + ATP → 4-Phospho-L-aspartate + ADP in the cytosol. aspartate kinase, irreversible, encoded by (g.212102.CDS.280 or g.212102.CDS.2945 or g.212102.CDS.664 or g.212102.CDS.4996) or g.212102.CDS.4278.
- L-Aspartate 4-semialdehyde + NADP+ + phosphate ⇌ 4-Phospho-L-aspartate + H+ + NADPH in the cytosol. aspartate-semialdehyde dehydrogenase (EC 1.2.1.11), encoded by (g.212102.CDS.4252 or g.212102.CDS.2540) or (g.212102.CDS.4252 or g.212102.CDS.2540). MetaNetX MNXR832.
- Choline + NAD+ → betaine aldehyde + H+ + NADH in the cytosol. choline dehydrogenase (EC 1.1.1.-, 1.1.1.1), encoded by g.212102.CDS.4887 or g.212102.CDS.2797 or g.212102.CDS.4314 or g.212102.CDS.2307 or g.212102.CDS.949 or g.212102.CDS.3459. Rhea 33054; KEGG R08557; MetaNetX MNXR96697.
- L-homoserine + NAD+ ⇌ L-Aspartate 4-semialdehyde + H+ + NADH in the cytosol. homoserine dehydrogenase (NADH) (EC 1.1.1.3), encoded by (g.212102.CDS.280 or g.212102.CDS.4996) or (g.212102.CDS.280 or g.212102.CDS.4996). MetaNetX MNXR3044.
- L-homoserine + NADP+ ⇌ L-Aspartate 4-semialdehyde + H+ + NADPH in the cytosol. homoserine dehydrogenase (NADPH) (EC 1.1.1.3), encoded by (g.212102.CDS.4996 or g.212102.CDS.280) or (g.212102.CDS.4996 or g.212102.CDS.280). MetaNetX MNXR3045.
- ATP + L-homoserine → ADP + H+ + O-phosphonato-L-homoserine(2-) in the cytosol. homoserine kinase (EC 2.7.1.39), encoded by g.212102.CDS.677. Rhea 13988; KEGG R01771; MetaNetX MNXR100737.
- H2O + O-phosphonato-L-homoserine(2-) → phosphate + L-threonine in the cytosol. Threonine Synthase (EC 4.2.3.1), encoded by g.212102.CDS.645. KEGG R01466; MetaNetX MNXR104846.
- L-threonine → Acetaldehyde + Glycine in the cytosol. Threonine aldolase, encoded by g.212102.CDS.2535.
- Glycine + H+ + Lipoylprotein → S-Aminomethyldihydrolipoylprotein + CO2 in the cytosol. glycine-cleavage complex (EC 1.4.4.2), encoded by g.212102.CDS.3100. MetaNetX MNXR55549.
- S-Aminomethyldihydrolipoylprotein + 5,6,7,8-Tetrahydrofolate → Dihydrolipolprotein + 5,10-Methylenetetrahydrofolate + Ammonium in the cytosol. glycine cleavage complex (EC 2.1.2.10), encoded by (g.212102.CDS.3079 and g.212102.CDS.3486) or g.212102.CDS.2565. MetaNetX MNXR82977.
- Dihydrolipolprotein + NAD+ → H+ + Lipoylprotein + NADH in the cytosol. glycine-cleavage complex (EC 1.8.1.4), encoded by g.212102.CDS.344 or (g.212102.CDS.3486 and g.212102.CDS.3100) or (g.212102.CDS.3486 and unknown genes. MetaNetX MNXR2572.
- L-serine + 5,6,7,8-Tetrahydrofolate ⇌ Glycine + H2O + 5,10-Methylenetetrahydrofolate in the cytosol. Glycine Hydroxymethyltransferase, Reversible (EC 2.1.2.1), encoded by g.212102.CDS.3431. Rhea 15484; KEGG R00945; MetaNetX MNXR100142.
- Acetyl-CoA + Glycine → L-2-amino-3-oxobutanoic acid + CoA in the cytosol. glycine C-acetyltransferase irreversible, encoded by g.212102.CDS.4950.
- NAD+ + L-threonine → L-2-amino-3-oxobutanoic acid + H+ + NADH in the cytosol. L-threonine dehydrogenase (EC 1.1.1.103), encoded by g.212102.CDS.4078 or g.212102.CDS.4078. MetaNetX MNXR69968.
- L-threonine → 2-Oxobutanoate + Ammonium in the cytosol. L-Threonine Deaminase (EC 4.3.1.19), encoded by (g.212102.CDS.1493 or g.212102.CDS.3490) or g.212102.CDS.4784 or g.212102.CDS.3015. KEGG R00996; MetaNetX MNXR104714.
- 3-Phospho-D-glycerate + NAD+ ⇌ 3-phosphonatooxypyruvate(3-) + H+ + NADH in the cytosol. 3-Phospho-D-glycerateNAD+ 2-oxidoreductase (EC 1.1.1.95), encoded by g.212102.CDS.3752. MetaNetX MNXR4184.
- 3-phosphonatooxypyruvate(3-) + L-glutamate → 2-Oxoglutarate + O-Phospho-L-serine in the cytosol. Phosphoserine Transaminase (EC 2.6.1.52), encoded by g.212102.CDS.1901. Rhea 14332; KEGG R04173; MetaNetX MNXR103225.
- H2O + O-Phospho-L-serine → phosphate + L-serine in the cytosol. Phosphoserine Phosphatase (L-Serine) (EC 3.1.3.3), encoded by g.212102.CDS.732. Rhea 21211; KEGG R00582; MetaNetX MNXR103260.
- D-serine → Ammonium + Pyruvate in the cytosol. d_Serine deaminase (EC 4.3.1.18), encoded by g.212102.CDS.4027. MetaNetX MNXR84189.

Genes: g.212102.CDS.4252, g.212102.CDS.2540, g.212102.CDS.280, g.212102.CDS.2945, g.212102.CDS.664, g.212102.CDS.4996, g.212102.CDS.4278, g.212102.CDS.4887, g.212102.CDS.2797, g.212102.CDS.4314, g.212102.CDS.2307, g.212102.CDS.949, g.212102.CDS.3459, g.212102.CDS.3100, g.212102.CDS.3079, g.212102.CDS.3486, g.212102.CDS.2565, g.212102.CDS.344, g.212102.CDS.3431, g.212102.CDS.4950, g.212102.CDS.677, g.212102.CDS.3752, g.212102.CDS.1901, g.212102.CDS.732, g.212102.CDS.4027, g.212102.CDS.2535, g.212102.CDS.4078, g.212102.CDS.1493, g.212102.CDS.3490, g.212102.CDS.4784, g.212102.CDS.3015, g.212102.CDS.645